One subsystem of blankName (saracardoso/Metabolic_Models), a genome-scale metabolic model of Homo sapiens: 56 reactions and 3 genes.

- CoA + O-acetylcarnitine => acetyl-CoA + L-carnitine in the cytosol. MAR02591 (EC 2.3.1.21), encoded by CPT1A or CPT1C or CPT1B. PMID 14598172, 2351134, 6361812, 8132483. Closed in the default model.
- butyryl-CoA + L-carnitine <=> CoA + O-butanoylcarnitine in the cytosol. MAR00159 (EC 2.3.1.21), encoded by CPT1A or CPT1C or CPT1B. PMID 12133002, 4475632, 5810070.
- CoA + malonyl-carnitin <=> L-carnitine + malonyl-CoA in the cytosol. MAR02599 (EC 2.3.1.21), encoded by CPT1A or CPT1C or CPT1B. PMID 1735445, 1988962, 2355017, 6361812, 7892212.
- CoA + dodecanoylcarnitine <=> lauroyl-CoA + L-carnitine in the cytosol. MAR02602 (EC 2.3.1.21), encoded by CPT1A or CPT1C or CPT1B.
- CoA + tridecanoylcarnitine <=> L-carnitine + tridecanoyl-CoA in the cytosol. MAR02605 (EC 2.3.1.21), encoded by CPT1A or CPT1C or CPT1B.
- (9E)-tetradecenoyl-CoA + L-carnitine <=> CoA + tetradecenoylcarnitine(5) in the cytosol. MAR02611 (EC 2.3.1.21), encoded by CPT1A or CPT1C or CPT1B.
- (7Z)-tetradecenoyl-CoA + L-carnitine <=> CoA + tetradecenoylcarnitine(7) in the cytosol. MAR02614 (EC 2.3.1.21), encoded by CPT1A or CPT1C or CPT1B.
- 5-tetradecenoyl-CoA + L-carnitine <=> CoA + tetradecenoylcarnitine(9) in the cytosol. MAR02620 (EC 2.3.1.21), encoded by CPT1A or CPT1C or CPT1B.
- CoA + pentadecanoylcarnitine <=> L-carnitine + pentadecanoyl-CoA in the cytosol. MAR02623 (EC 2.3.1.21), encoded by CPT1A or CPT1C or CPT1B.
- CoA + L-palmitoylcarnitine <=> L-carnitine + palmitoyl-CoA in the cytosol. MAR02626 (EC 2.3.1.21), encoded by CPT1A or CPT1C or CPT1B. PMID 1735445, 1988962, 2355017, 6361812, 7892212, 14517221, 9691089, 11790793, 14711372, 11356169, 9344464.
- 7-hexadecenoyl-CoA + L-carnitine <=> CoA + hexadecenoylcarnitine(9) in the cytosol. MAR02633 (EC 2.3.1.21), encoded by CPT1A or CPT1C or CPT1B.
- CoA + palmitoleoyl-carnitine <=> L-carnitine + palmitoleoyl-CoA in the cytosol. MAR02636 (EC 2.3.1.21), encoded by CPT1A or CPT1C or CPT1B. PMID 1735445, 1988962, 2355017, 6361812, 7892212.
- CoA + heptadecanoylcarnitine <=> heptadecanoyl-CoA + L-carnitine in the cytosol. MAR02642 (EC 2.3.1.21), encoded by CPT1A or CPT1C or CPT1B.
- (10Z)-heptadecenoyl-CoA + L-carnitine <=> CoA + heptadecenoylcarnitine(7) in the cytosol. MAR02648 (EC 2.3.1.21), encoded by CPT1A or CPT1C or CPT1B.
- 9-heptadecenoyl-CoA + L-carnitine <=> CoA + heptadecenoylcarnitine(8) in the cytosol. MAR02651 (EC 2.3.1.21), encoded by CPT1A or CPT1C or CPT1B.
- CoA + stearoylcarnitine <=> L-carnitine + stearoyl-CoA in the cytosol. MAR02654 (EC 2.3.1.21), encoded by CPT1A or CPT1C or CPT1B.
- (13Z)-octadecenoyl-CoA + L-carnitine <=> CoA + octadecenoylcarnitine(5) in the cytosol. MAR02657 (EC 2.3.1.21), encoded by CPT1A or CPT1C or CPT1B.
- CoA + octadecenoylcarnitine(7) <=> cis-vaccenoyl-CoA + L-carnitine in the cytosol. MAR02660 (EC 2.3.1.21), encoded by CPT1A or CPT1C or CPT1B.
- CoA + L-oleoylcarnitine <=> L-carnitine + oleoyl-CoA in the cytosol. MAR02663 (EC 2.3.1.21), encoded by CPT1A or CPT1C or CPT1B. PMID 1735445, 1988962, 2355017, 6361812, 7892212.
- (9E)-octadecenoyl-CoA + L-carnitine <=> (9E)-octadecenoylcarnitine + CoA in the cytosol. MAR02666 (EC 2.3.1.21), encoded by CPT1A or CPT1C or CPT1B.
- (7Z)-octadecenoyl-CoA + L-carnitine <=> CoA + octadecenoylcarnitine(11) in the cytosol. MAR02669 (EC 2.3.1.21), encoded by CPT1A or CPT1C or CPT1B.
- (6Z,9Z)-octadecadienoyl-CoA + L-carnitine <=> (6Z,9Z)-octadecadienoylcarnitine + CoA in the cytosol. MAR02672 (EC 2.3.1.21), encoded by CPT1A or CPT1C or CPT1B.
- CoA + nonadecanoylcarnitine <=> L-carnitine + nonadecanoyl-CoA in the cytosol. MAR02675 (EC 2.3.1.21), encoded by CPT1A or CPT1C or CPT1B.
- CoA + eicosanoylcarnitine <=> eicosanoyl-CoA + L-carnitine in the cytosol. MAR02678 (EC 2.3.1.21), encoded by CPT1A or CPT1C or CPT1B.
- (13Z)-eicosenoyl-CoA + L-carnitine <=> CoA + eicosenoylcarnitine(7) in the cytosol. MAR02681 (EC 2.3.1.21), encoded by CPT1A or CPT1C or CPT1B.
- (11Z)-eicosenoyl-CoA + L-carnitine <=> CoA + eicosenoylcarnitine(9) in the cytosol. MAR02684 (EC 2.3.1.21), encoded by CPT1A or CPT1C or CPT1B.
- 9-eicosenoyl-CoA + L-carnitine <=> CoA + eicosenoylcarnitine(11) in the cytosol. MAR02687 (EC 2.3.1.21), encoded by CPT1A or CPT1C or CPT1B.
- (8Z,11Z)-eicosadienoyl-CoA + L-carnitine <=> (8Z,11Z)-eicosadienoylcarnitine + CoA in the cytosol. MAR02690 (EC 2.3.1.21), encoded by CPT1A or CPT1C or CPT1B.
- (5Z,8Z,11Z)-eicosatrienoyl-CoA + L-carnitine <=> (5Z,8Z,11Z)-eicosatrienoylcarnitine + CoA in the cytosol. MAR02693 (EC 2.3.1.21), encoded by CPT1A or CPT1C or CPT1B.
- CoA + heneicosanoylcarnitine <=> heneicosanoyl-CoA + L-carnitine in the cytosol. MAR02699 (EC 2.3.1.21), encoded by CPT1A or CPT1C or CPT1B.
- CoA + docosanoylcarnitine <=> docosanoyl-CoA + L-carnitine in the cytosol. MAR02702 (EC 2.3.1.21), encoded by CPT1A or CPT1C or CPT1B.
- (13Z)-docosenoyl-CoA + L-carnitine <=> CoA + docosenoylcarnitine in the cytosol. MAR02705 (EC 2.3.1.21), encoded by CPT1A or CPT1C or CPT1B.
- (11Z)-docosenoyl-CoA + L-carnitine <=> CoA + docosenoylcarnitine(11) in the cytosol. MAR02708 (EC 2.3.1.21), encoded by CPT1A or CPT1C or CPT1B.
- CoA + octadecatrienoylcarnitine <=> L-carnitine + linolenoyl-CoA in the cytosol. MAR02711 (EC 2.3.1.21), encoded by CPT1A or CPT1C or CPT1B.
- (6Z,9Z,12Z,15Z)-octadecatetraenoyl-CoA + L-carnitine <=> (6Z,9Z,12Z,15Z)-octadecatetraenoylcarnitine + CoA in the cytosol. MAR02714 (EC 2.3.1.21), encoded by CPT1A or CPT1C or CPT1B.
- (8Z,11Z,14Z,17Z)-eicosatetraenoyl-CoA + L-carnitine <=> (8Z,11Z,14Z,17Z)-eicosatetraenoylcarnitine + CoA in the cytosol. MAR02717 (EC 2.3.1.21), encoded by CPT1A or CPT1C or CPT1B.
- (5Z,8Z,11Z,14Z,17Z)-eicosapentaenoyl-CoA + L-carnitine <=> (5Z,8Z,11Z,14Z,17Z)-eicosapentaenoylcarnitine + CoA in the cytosol. MAR02720 (EC 2.3.1.21), encoded by CPT1A or CPT1C or CPT1B.
- (7Z,10Z,13Z,16Z,19Z)-docosapentaenoyl-CoA + L-carnitine <=> (7Z,10Z,13Z,16Z,19Z)-docosapentaenoylcarnitine + CoA in the cytosol. MAR02726 (EC 2.3.1.21), encoded by CPT1A or CPT1C or CPT1B.
- (4Z,7Z,10Z,13Z,16Z,19Z)-docosahexaenoyl-CoA + L-carnitine <=> CoA + docosahexaenoylcarnitine in the cytosol. MAR02730 (EC 2.3.1.21), encoded by CPT1A or CPT1C or CPT1B.
- (11Z,14Z,17Z)-eicosatrienoyl-CoA + L-carnitine <=> (11Z,14Z,17Z)-eicosatrienoylcarnitine + CoA in the cytosol. MAR02733 (EC 2.3.1.21), encoded by CPT1A or CPT1C or CPT1B.
- 13,16,19-docosatrienoyl-CoA + L-carnitine <=> 13,16,19-docosatrienoylcarnitine + CoA in the cytosol. MAR02736 (EC 2.3.1.21), encoded by CPT1A or CPT1C or CPT1B.
- 10,13,16,19-docosatetraenoyl-CoA + L-carnitine <=> 10,13,16,19-docosatetraenoylcarnitine + CoA in the cytosol. MAR02739 (EC 2.3.1.21), encoded by CPT1A or CPT1C or CPT1B.
- CoA + linoleic-carnitine <=> L-carnitine + linoleoyl-CoA in the cytosol. MAR02742 (EC 2.3.1.21), encoded by CPT1A or CPT1C or CPT1B. PMID 1735445, 1988962, 2355017, 6361812, 7892212.
- arachidonyl-carnitine + CoA <=> arachidonyl-CoA + L-carnitine in the cytosol. MAR02755 (EC 2.3.1.21), encoded by CPT1A or CPT1C or CPT1B. PMID 1735445, 1988962, 2355017, 6361812, 7892212.
- (7Z,10Z,13Z,16Z)-docosatetraenoyl-CoA + L-carnitine <=> CoA + ocosatetraenoylcarnitine in the cytosol. MAR02759 (EC 2.3.1.21), encoded by CPT1A or CPT1C or CPT1B.
- (4Z,7Z,10Z,13Z,16Z)-docosapentaenoyl-CoA + L-carnitine <=> (4Z,7Z,10Z,13Z,16Z)-docosapentaenoylcarnitine + CoA in the cytosol. MAR02762 (EC 2.3.1.21), encoded by CPT1A or CPT1C or CPT1B.
- (11Z,14Z)-eicosadienoyl-CoA + L-carnitine <=> CoA + eicosadienoylcarnitine in the cytosol. MAR02768 (EC 2.3.1.21), encoded by CPT1A or CPT1C or CPT1B.
- (13Z,16Z)-docosadienoyl-CoA + L-carnitine <=> (13Z,16Z)-docosadienoylcarnitine + CoA + H+ in the cytosol. MAR02771 (EC 2.3.1.21), encoded by CPT1A or CPT1C or CPT1B.
- 10,13,16-docosatrienoyl-CoA + L-carnitine <=> 10,13,16-docosatrienoylcarnitine + CoA in the cytosol. MAR02774 (EC 2.3.1.21), encoded by CPT1A or CPT1C or CPT1B.
- 12,15,18,21-tetracosatetraenoyl-CoA + L-carnitine <=> 12,15,18,21-tetracosatetraenoylcarnitine + CoA in the cytosol. MAR02877 (EC 2.3.1.21), encoded by CPT1A or CPT1C or CPT1B.
- CoA + L-octanoylcarnitine <=> L-carnitine + octanoyl-CoA in the cytosol. MAR03032 (EC 2.3.1.21), encoded by CPT1A or CPT1C or CPT1B. PMID 1735445, 1988962, 2355017, 6361812, 7892212.
- 4(R),8-dimethyl-nonanoyl-CoA + L-carnitine <=> 4,8-dimethylnonanoylcarnitine + CoA in the cytosol. MAR03521, no gene assigned.
- CoA + O-propanoylcarnitine => L-carnitine + propanoyl-CoA in the cytosol. MAR02594 (EC 2.3.1.21), encoded by CPT1A or CPT1C or CPT1B. PMID 12133002, 4475632, 5810070. Closed in the default model.
- CoA + tetradecanoylcarnitine => L-carnitine + myristoyl-CoA in the cytosol. MAR02608 (EC 2.3.1.21), encoded by CPT1A or CPT1C or CPT1B. Closed in the default model.
- CoA + gamma-linolenoylcarnitine => gamma-linolenoyl-CoA + L-carnitine in the cytosol. MAR02746 (EC 2.3.1.21), encoded by CPT1A or CPT1C or CPT1B. Closed in the default model.
- CoA + eicosatrienoylcarnitine => dihomo-gamma-linolenoyl-CoA + L-carnitine in the cytosol. MAR02752 (EC 2.3.1.21), encoded by CPT1A or CPT1C or CPT1B. Closed in the default model.

Genes: CPT1A, CPT1C, CPT1B

Subsystem: Carnitine shuttle (cytosolic)